A KEGG organism pathway
Organism: Shewanella sp. JNE2 (Prokaryotes > Bacteria > other Gammaproteobacteria > Shewanella)
The steps and any description are KEGG's general ones. This genome's genes are matched to them by orthology.

## Reactions
  2,5-Dichloro-carboxymethylenebut-2-en-4-olide => 2,5-Dichloro-4-oxohex-2-enedioate. 2,5-Dichloro-carboxymethylenebut-2-en-4-olide + H2O <=> 2,5-Dichloro-4-oxohex-2-enedioate (R06835, EC 3.1.1.45). Catalysed by carboxymethylenebutenolidase: MZ182_04190, MZ182_16050.
  cis-2-Chloro-4-carboxymethylenebut-2-en-1,4-olide => 2-Chloromaleylacetate. cis-2-Chloro-4-carboxymethylenebut-2-en-1,4-olide + H2O <=> 2-Chloromaleylacetate (R05511, EC 3.1.1.45). Catalysed by carboxymethylenebutenolidase: MZ182_04190, MZ182_16050.
  trans-4-Carboxymethylenebut-2-en-4-olide => 2-Maleylacetate. trans-4-Carboxymethylenebut-2-en-4-olide + H2O <=> 2-Maleylacetate (R06838, EC 3.1.1.45). Catalysed by carboxymethylenebutenolidase: MZ182_04190, MZ182_16050.
  cis-4-Carboxymethylenebut-2-en-4-olide => 2-Maleylacetate. cis-4-Carboxymethylenebut-2-en-4-olide + H2O <=> 2-Maleylacetate (R03893, EC 3.1.1.45). Catalysed by carboxymethylenebutenolidase: MZ182_04190, MZ182_16050.
  Protoanemonin => cis-Acetylacrylate. Protoanemonin + H2O <=> cis-Acetylacrylate (R05510, EC 3.1.1.45). Catalysed by carboxymethylenebutenolidase: MZ182_04190, MZ182_16050.
  2,3,5-Trichlorodienelactone => 2,3,5-Trichloromaleylacetate. 2,3,5-Trichlorodienelactone + H2O <=> 2,3,5-Trichloromaleylacetate (R09136, EC 3.1.1.45). Catalysed by carboxymethylenebutenolidase: MZ182_04190, MZ182_16050.

This pathway is Chlorocyclohexane and chlorobenzene degradation - Shewanella sp. JNE2.
KEGG pathway shej00361
Class: Metabolism > Xenobiotics biodegradation and metabolism
